Butanoate metabolism in an organism or community that the file does not name
Subsystem of model (BioSystemsUM/merlinv4_paper), a genome-scale metabolic model of an organism or community that the file does not name. It holds 6 reactions and 15 genes.
The model file names no subsystems; reactions are grouped by the subsystem or pathway that their identifiers have in BiGG, VMH, KEGG or MetaCyc, so a group may be only a fragment of its pathway.

1. Nicotinamideadeninedinucleotidephosphate-reduced+H++Acetoacetyl-CoA<=>(S)-3-Hydroxybutanoyl-CoA+Nicotinamideadeninedinucleotidephosphate, EC 1.1.1.157, 1.1.1.35
   Nicotinamide adenine dinucleotide phosphate - reduced_C21H26N7O17P3 + H+_H + Acetoacetyl-CoA_C25H36N7O18P3S <-> (S)-3-Hydroxybutanoyl-CoA_C25H38N7O18P3S + Nicotinamide adenine dinucleotide phosphate_C21H25N7O17P3  (11)
   Genes: maker_Scaffold_1221-augustus-gene-0.36-mRNA-1 protein AED_0.14 eAED_0.14 QI_0|1|0.87|1|1|1|8|0|287

2. H++Nicotinamideadeninedinucleotidephosphate-reduced+ButanalC4H8O=>Nicotinamideadeninedinucleotidephosphate+1-Butanol, EC 1.1.1.21, 1.1.1.1, 1.1.1.2, 1.1.1.188
   H+_H + Nicotinamide adenine dinucleotide phosphate - reduced_C21H26N7O17P3 + Butanal C4H8O_C4H8O -> Nicotinamide adenine dinucleotide phosphate_C21H25N7O17P3 + 1-Butanol_C4H10O  (3)
   Genes: maker_Scaffold_249-augustus-gene-0.59-mRNA-1 protein AED_0.09 eAED_0.09 QI_0|0.8|0.5|1|0.8|0.66|6|0|308

3. H++ButanalC4H8O+Nicotinamideadeninedinucleotide-reduced=>Nicotinamideadeninedinucleotide+1-Butanol, EC 1.1.1, 1.1.1.-
   H+_H + Butanal C4H8O_C4H8O + Nicotinamide adenine dinucleotide - reduced_C21H27N7O14P2 -> Nicotinamide adenine dinucleotide_C21H26N7O14P2 + 1-Butanol_C4H10O  (3)
   Genes: maker_Scaffold_249-augustus-gene-0.59-mRNA-1 protein AED_0.09 eAED_0.09 QI_0|0.8|0.5|1|0.8|0.66|6|0|308

4. Pyruvate+2-(alpha-Hydroxyethyl)thiaminediphosphate=>Thiaminediphosphate+(S)-2-Acetolactate, EC 2.2.1.6
   Pyruvate_C3H3O3 + 2-(alpha-Hydroxyethyl)thiamine diphosphate_null -> Thiamine diphosphate_null + (S)-2-Acetolactate_null  (11)
   Genes: maker_Scaffold_65-augustus-gene-0.278-mRNA-1 protein AED_0.14 eAED_0.14 QI_0|0.87|0.77|1|1|1|9|105|414

5. 2-(alpha-Hydroxyethyl)thiaminediphosphate+Pyruvate=>Thiaminediphosphate+(S)-2-Acetolactate, EC 2.2.1.6
   2-(alpha-Hydroxyethyl)thiamine diphosphate_null + Pyruvate_C3H3O3 -> Thiamine diphosphate_null + (S)-2-Acetolactate_null  (9)
   Genes: maker_Scaffold_65-augustus-gene-0.278-mRNA-1 protein AED_0.14 eAED_0.14 QI_0|0.87|0.77|1|1|1|9|105|414

6. H2OH2O+Succinicsemialdehyde+Nicotinamideadeninedinucleotide=>H++Nicotinamideadeninedinucleotide-reduced+Succinate, EC 1.2.1.24, 1.2.1.16
   H2O H2O_H2O + Succinic semialdehyde_null + Nicotinamide adenine dinucleotide_C21H26N7O14P2 -> 2 H+_H + Nicotinamide adenine dinucleotide - reduced_C21H27N7O14P2 + Succinate_C4H4O4  (9)
   Genes: genemark_Scaffold_1526-abinit-gene-0.21-mRNA-1 protein AED_0.21 eAED_0.21 QI_0|0.78|0.6|0.93|1|1|15|0|524

Genes: maker_Scaffold_1221-augustus-gene-0.36-mRNA-1, protein, AED_0.14, eAED_0.14, QI_0|1|0.87|1|1|1|8|0|287, maker_Scaffold_249-augustus-gene-0.59-mRNA-1, AED_0.09, eAED_0.09, QI_0|0.8|0.5|1|0.8|0.66|6|0|308, maker_Scaffold_65-augustus-gene-0.278-mRNA-1, QI_0|0.87|0.77|1|1|1|9|105|414, genemark_Scaffold_1526-abinit-gene-0.21-mRNA-1, AED_0.21, eAED_0.21, QI_0|0.78|0.6|0.93|1|1|15|0|524